Cysteine and methionine metabolism in Lactobacillus acidophilus
Subsystem of Lactobacillus acidophilus strain FSI4 (Tjmoutinho/Lactobacillus), a genome-scale metabolic model of Lactobacillus acidophilus. It holds 8 reactions and 10 genes.
The model file names no subsystems; reactions are grouped by the subsystem or pathway that their identifiers have in BiGG, VMH, KEGG or MetaCyc, so a group may be only a fragment of its pathway.

reaction | equation | compartment | EC | gene rule | PMID
rxn01021_c: Methylthioadenosine methylthioribohydrolase | H2O + 5-Methylthioadenosine ⇌ Adenine + 5-Methylthio-D-ribose | cytosol | 3.2.2.16, 3.2.2.9 | 1579_._28_._peg_._802 and 1579_._28_._peg_._802 | -
rxn00143_c: S-Adenosyl-L-homocysteine homocysteinylribohydrolase | H2O + S-Adenosyl-homocysteine ⇌ Adenine + S-Ribosylhomocysteine | cytosol | 3.2.2.9 | 1579_._28_._peg_._802 and 1579_._28_._peg_._802 | -
rxn02228_c: 3-Mercaptolactate:NAD+ oxidoreductase | NAD + 3-Mercaptolactate ⇌ NADH + H+ + Mercaptopyruvate | cytosol | 1.1.1.27 | 1579_._28_._peg_._1474 or 1579_._28_._peg_._264 or 1579_._28_._peg_._890 | -
rxn01304_c: Succinyl-CoA:L-homoserine O-succinyltransferase | Succinyl-CoA + L-Homoserine → CoA + O-Succinyl-L-homoserine | cytosol | 2.3.1.46 | 1579_._28_._peg_._1204 | -
rxn00452_c: S-Adenosyl-L-methionine:L-homocysteine S-methyltransferase | S-Adenosyl-L-methionine + Homocysteine → S-Adenosyl-homocysteine + L-Methionine + H+ | cytosol | 2.1.1.10 | 1579_._28_._peg_._978 | -
rxn00126_c: ATP:L-methionine S-adenosyltransferase | H2O + ATP + L-Methionine → Phosphate + PPi + S-Adenosyl-L-methionine + H+ | cytosol | 2.5.1.6 | 1579_._28_._peg_._1575 | -
rxn00649_c: O3-acetyl-L-serine:hydrogen-sulfide 2-amino-2-carboxyethyltransferase | H2S + O-Acetyl-L-serine → Acetate + L-Cysteine | cytosol | 2.5.1.47, 2.5.1.65 | 1579_._28_._peg_._1205 | -
rxn00566_c: L-Cysteine hydrogen-sulfide-lyase (deaminating; pyruvate-forming) | H2O + L-Cysteine → NH3 + Pyruvate + H+ + H2S | cytosol | 4.1.99.1, 4.4.1.1, 4.4.1.28 | 1579_._28_._peg_._1063 or 1579_._28_._peg_._1064 | -